One subsystem of bin1 (pavan-kumar-s/community_modelling), a genome-scale metabolic model of an organism or community that the file does not name: 9 reactions and 3 genes.

reaction | equation | compartment | EC | gene rule | PMID
(2E,6E)-farnesyl-diphosphate:isopentenyl-diphosphate cistransferase (adding 8 isopentenyl units) | 7 Isopentenyldiphosphate + trans,trans,cis-Geranylgeranyl diphosphate -> 7 PPi + 7 H+ + Bactoprenyl diphosphate | cytosol | 2.5.1.31 | NODE_5_354078_354812 | -
Undecaprenyl-diphosphate phosphohydrolase | H2O + Bactoprenyl diphosphate -> Phosphate + 2 H+ + Undecaprenylphosphate | cytosol | 3.6.1.27 | NODE_12_114081_113494 or NODE_2_529325_528558 | -
trans,trans,cis-geranylgeranyl-diphosphate:isopentenyl-diphosphate | H+ + Isopentenyldiphosphate + trans,trans,cis-Geranylgeranyl diphosphate -> PPi + ditrans,dicis-Pentaprenyl diphosphate | cytosol | 2.5.1.31 | NODE_5_354078_354812 | -
ditrans,dicis-pentaprenyl-diphosphate:isopentenyl-diphosphate | Isopentenyldiphosphate + ditrans,dicis-Pentaprenyl diphosphate -> PPi + H+ + ditrans,tricis-Hexaprenyl diphosphate | cytosol | 2.5.1.31 | NODE_5_354078_354812 | -
ditrans,tricis-hexaprenyl-diphosphate:isopentenyl-diphosphate | Isopentenyldiphosphate + ditrans,tricis-Hexaprenyl diphosphate -> PPi + H+ + ditrans,tetracis-Heptaprenyl diphosphate | cytosol | 2.5.1.31 | NODE_5_354078_354812 | -
ditrans,tetracis-heptaprenyl-diphosphate:isopentenyl-diphosphate | Isopentenyldiphosphate + ditrans,tetracis-Heptaprenyl diphosphate -> PPi + H+ + ditrans,pentacis-Octaprenyl diphosphate | cytosol | 2.5.1.31 | NODE_5_354078_354812 | -
ditrans,pentacis-octaprenyl-diphosphate:isopentenyl-diphosphate | Isopentenyldiphosphate + ditrans,pentacis-Octaprenyl diphosphate -> PPi + H+ + ditrans,hexacis-Nonaprenyl diphosphate | cytosol | 2.5.1.31 | NODE_5_354078_354812 | -
ditrans,hexacis-nonaprenyl-diphosphate:isopentenyl-diphosphate | Isopentenyldiphosphate + ditrans,hexacis-Nonaprenyl diphosphate -> PPi + 3 H+ + all trans Decaprenyl diphosphate | cytosol | 2.5.1.31 | NODE_5_354078_354812 | -
Di-trans-poly-cis-decaprenylcistransferase | Isopentenyldiphosphate + all trans Decaprenyl diphosphate -> PPi + H+ + Bactoprenyl diphosphate | cytosol | 2.5.1.31 | NODE_5_354078_354812 | -

Subsystem: di-trans,poly-cis-undecaprenyl phosphate biosynthesis